One subsystem of AGORA2 Streptococcus pneumoniae GA13338, a genome-scale metabolic model of Streptococcus pneumoniae GA13338, version 2.01: 8 reactions and 2 genes.

reaction | equation | compartment | EC | gene rule | PMID
a-galactosidase (melibiose) | H2O + Melibiose → D-Galactose + D-glucose | cytosol | 3.2.1.22 | SPAR28_RS13785 or SPAR28_RS12345 | -
a-galactosidase (stachyose) | H2O + Stachyose ⇌ D-Galactose + Raffinose | cytosol | 3.2.1.22 | SPAR28_RS13785 or SPAR28_RS12345 | -
Raffinose galactohydrolase | H2O + Raffinose → D-Galactose + Sucrose | cytosol | 3.2.1.22 | SPAR28_RS12345 or SPAR28_RS13785 | -
sucrose hydrolyzing enzyme | H2O + Sucrose → D-Fructose + D-glucose | cytosol | 3.2.1.26 | - | -
Inulin degradation by beta-2->1-fructanase | 29 H2O + Chicory inulin → 29 D-Fructose + D-glucose | cytosol | - | - | -
Beta-2-1 fructan degradation, extracellular | 2 H2O + Kestose (2 fru, 1 glc inulin-type fructo-oligosaccharide) → 2 D-Fructose + D-glucose | extracellular space | 3.2.1.65 | - | -
Beta-2-1 fructan degradation, extracellular | 4 H2O + Kestopentaose (4 fru, 1 glc inulin-type fructo-oligosaccharide) → 4 D-Fructose + D-glucose | extracellular space | 3.2.1.65 | - | -
Beta-2-1 fructan degradation, extracellular | 3 H2O + Kestotetraose (3 fru, 1 glc inulin-type fructo-oligosaccharide) → 3 D-Fructose + D-glucose | extracellular space | 3.2.1.65 | - | -

Subsystem: Plant polysaccharide degradation